A KEGG organism pathway
Organism: Acinetobacter sp. LF10 (Prokaryotes > Bacteria > other Gammaproteobacteria > Acinetobacter)
Derived from the reference map by orthology, which does not show that the pathway is active here.
Only part of this genome's gene assignments is listed here.

[Genes]
  ligA (ACN19N_03465): DNA ligase (NAD+) [K01972; EC 6.5.1.2]
  dnaE (ACN19N_09290): DNA polymerase III subunit alpha [K02337; EC 2.7.7.7]
  dnaN (ACN19N_00010): DNA polymerase III subunit beta [K02338; EC 2.7.7.7]
  mutS (ACN19N_05325): DNA mismatch repair protein MutS [K03555]
  mutL (ACN19N_09800): DNA mismatch repair protein MutL [K03572]

The pathway described above: Mismatch repair - Acinetobacter sp. LF10
KEGG pathway aclf03430
Class: Genetic Information Processing > Replication and repair
